One subsystem of Prochlorococcus marinus subsp. pastoris str. CCMP1986 SEED model (ModelSEED/ProjectNotebooks), a genome-scale metabolic model of Prochlorococcus marinus subsp. pastoris str. CCMP1986: 4 reactions and 6 genes.

1. rxn03394, EC 1.14.13.-
   NADPH + O2 + H+ + 2-Octaprenylphenol -> H2O + NADP + 2-Octaprenyl-6-hydroxyphenol  (cytosol)
   Genes: (peg.1710) or (peg.209) or (peg.1079)

2. Hydroxybenzoate octaprenyltransferase, EC 2.5.1.-
   4-Hydroxybenzoate + Farnesylfarnesylgeraniol -> PPi + 3-Octaprenyl-4-hydroxybenzoate  (cytosol)
   Genes: peg.453

3. rxn03396, EC 1.14.13.-
   NADPH + O2 + 2-Octaprenyl-6-methoxyphenol -> H2O + NADP + H+ + 2-Octaprenyl-6-methoxy-1,4-benzoquinone  (cytosol)
   Genes: peg.831

4. rxn03397, EC 2.1.1.-
   S-Adenosyl-L-methionine + 2-Octaprenyl-6-methoxy-1,4-benzoquinone -> S-Adenosyl-homocysteine + H+ + 2-Octaprenyl-3-methyl-6-methoxy-1,4-benzoquinone  (cytosol)
   Genes: peg.413

Subsystem: Ubiquinone Biosynthesis